One subsystem of AGORA 1.03 Stenotrophomonas rhizophila PCA13, a genome-scale metabolic model of Stenotrophomonas rhizophila PCA13: 8 reactions and 12 genes.

reaction | equation | compartment | EC | gene rule | PMID
N-acetylglutamate synthase | Acetyl-CoA + L-glutamate(1-) → N-acetyl-L-glutamate(2-) + CoA + H+ | cytosol | 2.3.1.1 | g.245260.CDS.2116 or g.245260.CDS.3391 or g.245260.CDS.1454 | -
Acetylornithine deacetylase, reversible | N(2)-acetyl-L-ornithine + H2O ⇌ acetate + Ornithine | cytosol | - | g.245260.CDS.1143 or g.245260.CDS.2495 | -
L Citrulline N5 carbamoyldihydrolase | L-citrulline + H2O + 2 H+ ⇌ CO2 + Ammonium + Ornithine | cytosol | - | g.245260.CDS.1868 | -
Ornithine Decarboxylase | H+ + Ornithine → CO2 + Putrescine | cytosol | 4.1.1.17 | g.245260.CDS.1214 or g.245260.CDS.2647 | -
Spermidine Synthase | S-Adenosylmethioninamine + Putrescine → 5-Methylthioadenosine + H+ + Spermidine | cytosol | 2.5.1.16 | g.245260.CDS.747 or g.245260.CDS.481 | -
N-acetyl-g-glutamyl-phosphate reductase | 2-acetamido-5-oxopentanoate + NADP+ + phosphate ⇌ N-acetyl-L-gamma-glutamyl phosphate(3-) + H+ + NADPH | cytosol | 1.2.1.38 | g.245260.CDS.1630 | -
Arginase | L-argininium(1+) + H2O → Ornithine + Urea | cytosol | 3.5.3.1 | g.245260.CDS.3298 | -
L-Glutamate 5-Semialdehyde Dehydratase (Spontaneous) | L-Glutamate 5-semialdehyde → 1-Pyrroline-5-carboxylate + H2O + H+ | cytosol | - | unknown gene | -

Genes: g.245260.CDS.2116, g.245260.CDS.3391, g.245260.CDS.1454, g.245260.CDS.1143, g.245260.CDS.2495, g.245260.CDS.1630, g.245260.CDS.3298, g.245260.CDS.1868, g.245260.CDS.1214, g.245260.CDS.2647, g.245260.CDS.747, g.245260.CDS.481

Subsystem: Urea cycle